A KEGG organism pathway
Organism: Streptococcus equi subsp. equi 4047 (Prokaryotes > Bacteria > Bacilli > Streptococcus)
Projected from a reference pathway through KEGG orthologs, so not all of it need apply to this organism.

[Reaction sequence 1]
1. alpha-D-Glucose => alpha-D-Glucose 6-phosphate. ATP + alpha-D-Glucose <=> ADP + alpha-D-Glucose 6-phosphate (R01786, EC 2.7.1.2). Catalysed by glucokinase: SEQ_0613.
2. alpha-D-Glucose 6-phosphate <=> D-Fructose 6-phosphate (R13199, EC 5.3.1.9). Catalysed by glucose-6-phosphate isomerase: SEQ_0287.
3. D-Fructose 6-phosphate => D-Fructose 1,6-bisphosphate. ATP + D-Fructose 6-phosphate <=> ADP + D-Fructose 1,6-bisphosphate (R00756, EC 2.7.1.11). Catalysed by 6-phosphofructokinase 1: SEQ_1011.
4. D-Fructose 1,6-bisphosphate <=> Glycerone phosphate + D-Glyceraldehyde 3-phosphate (R01068, EC 4.1.2.13). Catalysed by fructose-bisphosphate aldolase, class II: SEQ_1943.
5. Glycerone phosphate <=> D-Glyceraldehyde 3-phosphate. D-Glyceraldehyde 3-phosphate <=> Glycerone phosphate (R01015, EC 5.3.1.1). Catalysed by triosephosphate isomerase (TIM): SEQ_1503.
6. D-Glyceraldehyde 3-phosphate <=> 3-Phospho-D-glyceroyl phosphate. D-Glyceraldehyde 3-phosphate + Orthophosphate + NAD+ <=> 3-Phospho-D-glyceroyl phosphate + NADH + H+ (R01061, EC 1.2.1.12). Catalysed by glyceraldehyde 3-phosphate dehydrogenase (phosphorylating): SEQ_0345.
7. 3-Phospho-D-glyceroyl phosphate <=> 3-Phospho-D-glycerate. ATP + 3-Phospho-D-glycerate <=> ADP + 3-Phospho-D-glyceroyl phosphate (R01512, EC 2.7.2.3). Catalysed by phosphoglycerate kinase: SEQ_0347.
8. 3-Phospho-D-glycerate <=> 2-Phospho-D-glycerate. 2-Phospho-D-glycerate <=> 3-Phospho-D-glycerate (R01518, EC 5.4.2.11). Catalysed by 2,3-bisphosphoglycerate-dependent phosphoglycerate mutase: SEQ_0656, SEQ_2102.
9. 2-Phospho-D-glycerate <=> Phosphoenolpyruvate. 2-Phospho-D-glycerate <=> Phosphoenolpyruvate + H2O (R00658, EC 4.2.1.11). Catalysed by enolase 1/2/3: SEQ_0898.
10. Phosphoenolpyruvate => Pyruvate. ATP + Pyruvate <=> ADP + Phosphoenolpyruvate (R00200, EC 2.7.1.40). Catalysed by pyruvate kinase: SEQ_1012.

[Reaction sequence 2]
1. Pyruvate + Thiamin diphosphate => 2-(alpha-Hydroxyethyl)thiamine diphosphate. Pyruvate + Thiamin diphosphate <=> 2-(alpha-Hydroxyethyl)thiamine diphosphate + CO2 (R00014, EC 1.2.4.1). Catalysed by pyruvate dehydrogenase E1 component subunit alpha: SEQ_1406; pyruvate dehydrogenase E1 component subunit beta: SEQ_1405.
2. 2-(alpha-Hydroxyethyl)thiamine diphosphate + Enzyme N6-(lipoyl)lysine <=> [Dihydrolipoyllysine-residue acetyltransferase] S-acetyldihydrolipoyllysine + Thiamin diphosphate (R03270, EC 1.2.4.1). Catalysed by pyruvate dehydrogenase E1 component subunit alpha: SEQ_1406; pyruvate dehydrogenase E1 component subunit beta: SEQ_1405.
3. [Dihydrolipoyllysine-residue acetyltransferase] S-acetyldihydrolipoyllysine <=> Acetyl-CoA + Enzyme N6-(dihydrolipoyl)lysine. Acetyl-CoA + Enzyme N6-(dihydrolipoyl)lysine <=> CoA + [Dihydrolipoyllysine-residue acetyltransferase] S-acetyldihydrolipoyllysine (R02569, EC 2.3.1.12). Catalysed by pyruvate dehydrogenase E2 component (dihydrolipoyllysine-residue acetyltransferase): SEQ_1404.
- Alternative to steps 1-3: Pyruvate => Acetyl-CoA. Pyruvate + CoA + NAD+ <=> Acetyl-CoA + CO2 + NADH + H+ (R00209, EC 1.2.1.104). Catalysed by pyruvate dehydrogenase E1 component subunit alpha: SEQ_1406; pyruvate dehydrogenase E1 component subunit beta: SEQ_1405; dihydrolipoyl dehydrogenase: SEQ_1403; pyruvate dehydrogenase E2 component (dihydrolipoyllysine-residue acetyltransferase): SEQ_1404.
4. Enzyme N6-(dihydrolipoyl)lysine <=> Enzyme N6-(lipoyl)lysine. Enzyme N6-(dihydrolipoyl)lysine + NAD+ <=> Enzyme N6-(lipoyl)lysine + NADH + H+ (R07618, EC 1.8.1.4). Catalysed by dihydrolipoyl dehydrogenase: SEQ_1403.

[Further reactions]
- alpha-D-Glucose <=> beta-D-Glucose (R01602, EC 5.1.3.3). Catalysed by aldose 1-epimerase: SEQ_1965.
- beta-D-Glucose => beta-D-Glucose 6-phosphate. ATP + beta-D-Glucose <=> ADP + beta-D-Glucose 6-phosphate (R01600, EC 2.7.1.2). Catalysed by glucokinase: SEQ_0613.
- alpha-D-Glucose 6-phosphate <=> beta-D-Glucose 6-phosphate (R02739, EC 5.3.1.9). Catalysed by glucose-6-phosphate isomerase: SEQ_0287.
- alpha-D-Glucose 6-phosphate <=> beta-D-Fructose 6-phosphate (R02740, EC 5.3.1.9). Catalysed by glucose-6-phosphate isomerase: SEQ_0287.
- D-Glyceraldehyde 3-phosphate => 3-Phospho-D-glycerate. D-Glyceraldehyde 3-phosphate + NADP+ + H2O <=> 3-Phospho-D-glycerate + NADPH + H+ (R01058, EC 1.2.1.9). Catalysed by glyceraldehyde-3-phosphate dehydrogenase (NADP+): SEQ_0891.
- (S)-Lactate <=> Pyruvate. (S)-Lactate + NAD+ <=> Pyruvate + NADH + H+ (R00703, EC 1.1.1.27). Catalysed by L-lactate dehydrogenase: SEQ_1169.
- Ethanol <=> Acetaldehyde. Ethanol + NAD+ <=> Acetaldehyde + NADH + H+ (R00754, EC 1.1.1.1). Catalysed by acetaldehyde dehydrogenase / alcohol dehydrogenase: SEQ_0044; alcohol dehydrogenase, propanol-preferring: SEQ_0046.
- D-Glucose 1-phosphate <=> alpha-D-Glucose 6-phosphate (R00959, EC 5.4.2.2). Catalysed by phosphoglucomutase: SEQ_0637, SEQ_1067.
- D-Glucose => alpha-D-Glucose 6-phosphate. Protein N(pi)-phospho-L-histidine + D-Glucose <=> Protein histidine + alpha-D-Glucose 6-phosphate (R02738, EC 2.7.1.199). Catalysed by sugar PTS system EIIA component: SEQ_0317; glucose PTS system EIICB or EIICBA component: SEQ_0316.
- Salicin => Salicin 6-phosphate. Protein N(pi)-phospho-L-histidine + Salicin <=> Protein histidine + Salicin 6-phosphate (R04394, EC 2.7.1.-). Catalysed by sugar PTS system EIIA component: SEQ_0317.
- Salicin 6-phosphate => beta-D-Glucose 6-phosphate. Salicin 6-phosphate + H2O <=> Salicyl alcohol + beta-D-Glucose 6-phosphate (R05134, EC 3.2.1.86). Catalysed by 6-phospho-beta-glucosidase: SEQ_1463, SEQ_1553, SEQ_1692.
- Arbutin => Arbutin 6-phosphate. Protein N(pi)-phospho-L-histidine + Arbutin <=> Protein histidine + Arbutin 6-phosphate (R05132, EC 2.7.1.-). Catalysed by sugar PTS system EIIA component: SEQ_0317.
- Arbutin 6-phosphate => beta-D-Glucose 6-phosphate. Arbutin 6-phosphate + H2O <=> Hydroquinone + beta-D-Glucose 6-phosphate (R05133, EC 3.2.1.86). Catalysed by 6-phospho-beta-glucosidase: SEQ_1463, SEQ_1553, SEQ_1692.

The pathway described above: Glycolysis / Gluconeogenesis - Streptococcus equi subsp. equi 4047
KEGG pathway seu00010
Class: Metabolism > Carbohydrate metabolism

[Modules complete in this genome]
- Glycolysis, core module involving three-carbon compounds (M00002)
- Glycolysis (Embden-Meyerhof pathway), glucose => pyruvate (M00001)
- Pyruvate oxidation, pyruvate => acetyl-CoA (M00307)
